Microbial metabolism in diverse environments - Methanofollis aquaemaris (part 1 of 2)
KEGG pathway maqe01120
Organism: Methanofollis aquaemaris (Prokaryotes > Archaea > Methanobacteriota > Methanofollis)
Projected from a reference pathway through KEGG orthologs, so not all of it need apply to this organism.
Class: Pathway map

2-Oxocarboxylic acid chain extension, 2-oxoglutarate => 2-oxoadipate => 2-oxopimelate => 2-oxosuberate (module M00608, complete in this genome):
1. 2-Oxoglutarate + Acetyl-CoA <=> (R)-2-Hydroxybutane-1,2,4-tricarboxylate. Acetyl-CoA + H2O + 2-Oxoglutarate <=> (R)-2-Hydroxybutane-1,2,4-tricarboxylate + CoA (R00271, EC 2.3.3.14). Catalysed by methanogen homocitrate synthase: aksA (RJ40_05985).
2. (R)-2-Hydroxybutane-1,2,4-tricarboxylate <=> (Z)-But-1-ene-1,2,4-tricarboxylate. (R)-2-Hydroxybutane-1,2,4-tricarboxylate <=> (Z)-But-1-ene-1,2,4-tricarboxylate + H2O (R03444, EC 4.2.1.114). Catalysed by methanogen homoaconitase large subunit: RJ40_05980; methanogen homoaconitase small subunit: RJ40_05975.
3. (Z)-But-1-ene-1,2,4-tricarboxylate <=> Homoisocitrate. Homoisocitrate <=> (Z)-But-1-ene-1,2,4-tricarboxylate + H2O (R04371, EC 4.2.1.114). Catalysed by methanogen homoaconitase large subunit: RJ40_05980; methanogen homoaconitase small subunit: RJ40_05975.
Alternative to steps 2-3: (R)-2-Hydroxybutane-1,2,4-tricarboxylate <=> Homoisocitrate (R09720, EC 4.2.1.114). Catalysed by methanogen homoaconitase large subunit: RJ40_05980; methanogen homoaconitase small subunit: RJ40_05975.
4. Homoisocitrate <=> 2-Oxoadipate. Homoisocitrate + NAD+ <=> 2-Oxoadipate + CO2 + NADH + H+ (R01934, EC 1.1.1.87). Catalysed by methanogen homoisocitrate dehydrogenase: RJ40_05965.
5. 2-Oxoadipate + Acetyl-CoA <=> (R)-(Homo)2-citrate. 2-Oxoadipate + Acetyl-CoA + H2O <=> (R)-(Homo)2-citrate + CoA (R08331, EC 2.3.3.-). Catalysed by methanogen homocitrate synthase: aksA.
6. (R)-(Homo)2-citrate <=> cis-(Homo)2-aconitate. (R)-(Homo)2-citrate <=> cis-(Homo)2-aconitate + H2O (R10392, EC 4.2.1.114). Catalysed by methanogen homoaconitase large subunit: RJ40_05980; methanogen homoaconitase small subunit: RJ40_05975.
7. cis-(Homo)2-aconitate <=> (-)-threo-Iso(homo)2-citrate. cis-(Homo)2-aconitate + H2O <=> (-)-threo-Iso(homo)2-citrate (R10393, EC 4.2.1.114). Catalysed by methanogen homoaconitase large subunit: RJ40_05980; methanogen homoaconitase small subunit: RJ40_05975.
Alternative to steps 6-7: (R)-(Homo)2-citrate <=> (-)-threo-Iso(homo)2-citrate (R10391, EC 4.2.1.114). Catalysed by methanogen homoaconitase large subunit: RJ40_05980; methanogen homoaconitase small subunit: RJ40_05975.
8. (-)-threo-Iso(homo)2-citrate <=> 2-Oxopimelate. (-)-threo-Iso(homo)2-citrate + NAD+ <=> 2-Oxopimelate + CO2 + NADH + H+ (R08214, EC 1.1.1.-). Catalysed by methanogen homoisocitrate dehydrogenase: RJ40_05965.
9. 2-Oxopimelate + Acetyl-CoA <=> (R)-(Homo)3-citrate. 2-Oxopimelate + Acetyl-CoA + H2O <=> (R)-(Homo)3-citrate + CoA (R08332, EC 2.3.3.-). Catalysed by methanogen homocitrate synthase: aksA.
10. (R)-(Homo)3-citrate <=> cis-(Homo)3-aconitate. (R)-(Homo)3-citrate <=> cis-(Homo)3-aconitate + H2O (R10395, EC 4.2.1.114). Catalysed by methanogen homoaconitase large subunit: RJ40_05980; methanogen homoaconitase small subunit: RJ40_05975.
11. cis-(Homo)3-aconitate <=> (-)-threo-Iso(homo)3-citrate. cis-(Homo)3-aconitate + H2O <=> (-)-threo-Iso(homo)3-citrate (R10396, EC 4.2.1.114). Catalysed by methanogen homoaconitase large subunit: RJ40_05980; methanogen homoaconitase small subunit: RJ40_05975.
Alternative to steps 10-11: (R)-(Homo)3-citrate <=> (-)-threo-Iso(homo)3-citrate (R10394, EC 4.2.1.114). Catalysed by methanogen homoaconitase large subunit: RJ40_05980; methanogen homoaconitase small subunit: RJ40_05975.
12. (-)-threo-Iso(homo)3-citrate <=> 2-Oxosuberate. (-)-threo-Iso(homo)3-citrate + NAD+ <=> 2-Oxosuberate + CO2 + NADH + H+ (R08215, EC 1.1.1.-). Catalysed by methanogen homoisocitrate dehydrogenase: RJ40_05965.

Methanogenesis, CO2 => methane (module M00567, complete in this genome):
1. CO2 <=> Formylmethanofuran. Formylmethanofuran + 2 Oxidized ferredoxin + H2O <=> Methanofuran + 2 Reduced ferredoxin + CO2 + 2 H+ (R03015, EC 1.2.7.12). Catalysed by formylmethanofuran dehydrogenase subunit A: RJ40_02845, RJ40_06065; formylmethanofuran dehydrogenase subunit B: RJ40_02840, RJ40_06060; formylmethanofuran dehydrogenase subunit C: RJ40_02850, RJ40_06070; formylmethanofuran dehydrogenase subunit D: RJ40_06055; 4Fe-4S ferredoxin: RJ40_06030; 4Fe-4S ferredoxin: RJ40_06025; formylmethanofuran dehydrogenase subunit E: RJ40_08415.
2. Formylmethanofuran <=> 5-Formyl-5,6,7,8-tetrahydromethanopterin. Formylmethanofuran + 5,6,7,8-Tetrahydromethanopterin <=> Methanofuran + 5-Formyl-5,6,7,8-tetrahydromethanopterin (R03390, EC 2.3.1.101). Catalysed by formylmethanofuran--tetrahydromethanopterin N-formyltransferase: fhcD (RJ40_06020).
3. 5-Formyl-5,6,7,8-tetrahydromethanopterin <=> 5,10-Methenyltetrahydromethanopterin. 5,10-Methenyltetrahydromethanopterin + H2O <=> 5-Formyl-5,6,7,8-tetrahydromethanopterin + H+ (R03464, EC 3.5.4.27). Catalysed by methenyltetrahydromethanopterin cyclohydrolase: mch (RJ40_10830).
4. 5,10-Methenyltetrahydromethanopterin <=> 5,10-Methylenetetrahydromethanopterin. 5,10-Methylenetetrahydromethanopterin + Coenzyme F420 + H+ <=> 5,10-Methenyltetrahydromethanopterin + Reduced coenzyme F420 (R04456, EC 1.5.98.1). Catalysed by methylenetetrahydromethanopterin dehydrogenase: RJ40_06365.
5. 5,10-Methylenetetrahydromethanopterin <=> 5-Methyl-5,6,7,8-tetrahydromethanopterin. 5,10-Methylenetetrahydromethanopterin + Reduced coenzyme F420 <=> 5-Methyl-5,6,7,8-tetrahydromethanopterin + Coenzyme F420 (R04464, EC 1.5.98.2). Catalysed by 5,10-methylenetetrahydromethanopterin reductase: RJ40_06375.
6. 5-Methyl-5,6,7,8-tetrahydromethanopterin + Coenzyme M => 2-(Methylthio)ethanesulfonate. 5-Methyl-5,6,7,8-tetrahydromethanopterin + Coenzyme M + 2 Sodium cation(side 1) <=> 5,6,7,8-Tetrahydromethanopterin + 2-(Methylthio)ethanesulfonate + 2 Sodium cation(side 2) (R04347, EC 7.2.1.4). Catalysed by tetrahydromethanopterin S-methyltransferase subunit A: RJ40_06120, mtrA (RJ40_06130); tetrahydromethanopterin S-methyltransferase subunit B: mtrB (RJ40_06115); tetrahydromethanopterin S-methyltransferase subunit C: RJ40_06110; tetrahydromethanopterin S-methyltransferase subunit D: RJ40_06105; tetrahydromethanopterin S-methyltransferase subunit E: RJ40_06100; tetrahydromethanopterin S-methyltransferase subunit F: RJ40_06125; tetrahydromethanopterin S-methyltransferase subunit H: RJ40_06135.
7. 2-(Methylthio)ethanesulfonate + Coenzyme B <=> Methane + Coenzyme M 7-mercaptoheptanoylthreonine-phosphate heterodisulfide. Coenzyme B + 2-(Methylthio)ethanesulfonate <=> Coenzyme M 7-mercaptoheptanoylthreonine-phosphate heterodisulfide + Methane (R04541, EC 2.8.4.1). Catalysed by methyl-coenzyme M reductase alpha subunit: mcrA (RJ40_03780), mcrA (RJ40_06095); methyl-coenzyme M reductase beta subunit: mcrB (RJ40_03765), mcrB (RJ40_06075); methyl-coenzyme M reductase gamma subunit: mcrG (RJ40_03775), mcrG (RJ40_06090).
8. Coenzyme M 7-mercaptoheptanoylthreonine-phosphate heterodisulfide <=> Coenzyme B + Coenzyme M. Coenzyme B + Coenzyme M + 2 Oxidized ferredoxin <=> Coenzyme M 7-mercaptoheptanoylthreonine-phosphate heterodisulfide + 2 Reduced ferredoxin + 2 H+ (R11931, EC 1.8.7.3). Catalysed by heterodisulfide reductase subunit A2: RJ40_06045, RJ40_10045; heterodisulfide reductase subunit B2: hdrB (RJ40_06040); heterodisulfide reductase subunit C2: hdrC (RJ40_06035). Alternatively: Coenzyme B + Coenzyme M + 2 Coenzyme F420 + 2 Reduced ferredoxin + 2 H+ <=> Coenzyme M 7-mercaptoheptanoylthreonine-phosphate heterodisulfide + 2 Reduced coenzyme F420 + 2 Oxidized ferredoxin (R11928, EC 1.8.98.4). Catalysed by heterodisulfide reductase subunit A2: RJ40_06045, RJ40_10045; heterodisulfide reductase subunit B2: hdrB; heterodisulfide reductase subunit C2: hdrC. Alternatively: Coenzyme B + Coenzyme M + 2 Reduced ferredoxin + 2 H+ <=> Coenzyme M 7-mercaptoheptanoylthreonine-phosphate heterodisulfide + 2 Oxidized ferredoxin + 2 Hydrogen (R11943, EC 1.8.98.5). Catalysed by heterodisulfide reductase subunit A2: RJ40_06045, RJ40_10045; heterodisulfide reductase subunit B2: hdrB; heterodisulfide reductase subunit C2: hdrC; F420-non-reducing hydrogenase large subunit: RJ40_04300; F420-non-reducing hydrogenase iron-sulfur subunit: RJ40_06050; F420-non-reducing hydrogenase small subunit: RJ40_04305. Alternatively: Coenzyme B + Coenzyme M + 2 Reduced ferredoxin + 2 CO2 + 2 H+ <=> Coenzyme M 7-mercaptoheptanoylthreonine-phosphate heterodisulfide + 2 Oxidized ferredoxin + 2 Formate (R11944, EC 1.8.98.6). Catalysed by formate dehydrogenase (coenzyme F420) beta subunit: RJ40_03445; heterodisulfide reductase subunit A2: RJ40_06045, RJ40_10045; heterodisulfide reductase subunit B2: hdrB; heterodisulfide reductase subunit C2: hdrC; F420-non-reducing hydrogenase iron-sulfur subunit: RJ40_06050; formate dehydrogenase (coenzyme F420) alpha subunit: RJ40_03450.

Incomplete reductive citrate cycle, acetyl-CoA => oxoglutarate (module M00620, complete in this genome):
1. Acetyl-CoA <=> Pyruvate. 2 Reduced ferredoxin + Acetyl-CoA + CO2 + 2 H+ <=> 2 Oxidized ferredoxin + Pyruvate + CoA (R01196, EC 1.2.7.1, 1.2.7.11). Catalysed by pyruvate ferredoxin oxidoreductase alpha subunit: porA (RJ40_07295), porA (RJ40_10880); pyruvate ferredoxin oxidoreductase beta subunit: RJ40_07290, RJ40_10885; pyruvate ferredoxin oxidoreductase delta subunit: RJ40_07305, RJ40_10875; pyruvate ferredoxin oxidoreductase gamma subunit: RJ40_10870; 2-oxoglutarate/2-oxoacid ferredoxin oxidoreductase subunit alpha: RJ40_04455, RJ40_11675; 2-oxoglutarate/2-oxoacid ferredoxin oxidoreductase subunit beta: RJ40_04460, RJ40_11670; 2-oxoisovalerate/pyruvate ferredoxin oxidoreductase gamma subunit: RJ40_07300.
2. Pyruvate <=> Oxaloacetate. ATP + Pyruvate + HCO3- <=> ADP + Orthophosphate + Oxaloacetate (R00344, EC 6.4.1.1). Catalysed by pyruvate carboxylase subunit A: RJ40_00675; pyruvate carboxylase subunit B: oadA (RJ40_00670).
3. Oxaloacetate <=> (S)-Malate. (S)-Malate + NAD+ <=> Oxaloacetate + NADH + H+ (R00342, EC 1.1.1.37). Catalysed by malate dehydrogenase: RJ40_07735, RJ40_11410.
4. (S)-Malate <=> Fumarate. (S)-Malate <=> Fumarate + H2O (R01082, EC 4.2.1.2). Catalysed by fumarate hydratase subunit alpha: RJ40_11690; fumarate hydratase subunit beta: RJ40_11685.
5. Fumarate <=> Succinate. Fumarate + Coenzyme M + Coenzyme B <=> Succinate + Coenzyme M 7-mercaptoheptanoylthreonine-phosphate heterodisulfide (R10660, EC 1.3.4.1). Catalysed by fumarate reductase (CoM/CoB) subunit A: RJ40_08790; fumarate reductase (CoM/CoB) subunit B: RJ40_08785.
6. Succinate <=> Succinyl-CoA. ATP + Succinate + CoA <=> ADP + Orthophosphate + Succinyl-CoA (R00405, EC 6.2.1.5). Catalysed by succinyl-CoA synthetase alpha subunit: sucD (RJ40_11655); succinyl-CoA synthetase beta subunit: RJ40_11660.
7. Succinyl-CoA <=> 2-Oxoglutarate. 2 Reduced ferredoxin + Succinyl-CoA + CO2 + 2 H+ <=> 2 Oxidized ferredoxin + 2-Oxoglutarate + CoA (R01197, EC 1.2.7.11, 1.2.7.3). Catalysed by 2-oxoglutarate/2-oxoacid ferredoxin oxidoreductase subunit alpha: RJ40_04455, RJ40_11675; 2-oxoglutarate/2-oxoacid ferredoxin oxidoreductase subunit beta: RJ40_04460, RJ40_11670; 2-oxoglutarate ferredoxin oxidoreductase subunit delta: RJ40_11680; 2-oxoglutarate ferredoxin oxidoreductase subunit gamma: RJ40_11665.

F420 biosynthesis, archaea (module M00378, complete in this genome):
1. 5-Amino-6-(1-D-ribitylamino)uracil <=> 5-Amino-5-(4-hydroxybenzyl)-6-(D-ribitylimino)-5,6-dihydrouracil. 5-Amino-6-(1-D-ribitylamino)uracil + L-Tyrosine + S-Adenosyl-L-methionine <=> 5-Amino-5-(4-hydroxybenzyl)-6-(D-ribitylimino)-5,6-dihydrouracil + Iminoglycine + L-Methionine + 5'-Deoxyadenosine (R12161, EC 2.5.1.147). Catalysed by 5-amino-6-(D-ribitylamino)uracil---L-tyrosine 4-hydroxyphenyl transferase: cofH (RJ40_08105).
2. 5-Amino-5-(4-hydroxybenzyl)-6-(D-ribitylimino)-5,6-dihydrouracil <=> 7,8-Didemethyl-8-hydroxy-5-deazariboflavin. 5-Amino-5-(4-hydroxybenzyl)-6-(D-ribitylimino)-5,6-dihydrouracil + S-Adenosyl-L-methionine <=> 7,8-Didemethyl-8-hydroxy-5-deazariboflavin + Ammonia + L-Methionine + 5'-Deoxyadenosine (R12162, EC 4.3.1.32). Catalysed by 7,8-didemethyl-8-hydroxy-5-deazariboflavin synthase: cofG (RJ40_09445).
3. New starting compound: (2S)-2-Phospholactate <=> (2S)-Lactyl-2-diphospho-5'-guanosine. (2S)-2-Phospholactate + GTP <=> (2S)-Lactyl-2-diphospho-5'-guanosine + Diphosphate (R09397, EC 2.7.7.68). Catalysed by 2-phospho-L-lactate/phosphoenolpyruvate guanylyltransferase: cofC (RJ40_09450).
4. (2S)-Lactyl-2-diphospho-5'-guanosine + 7,8-Didemethyl-8-hydroxy-5-deazariboflavin <=> Coenzyme F420-0. 7,8-Didemethyl-8-hydroxy-5-deazariboflavin + (2S)-Lactyl-2-diphospho-5'-guanosine <=> Coenzyme F420-0 + GMP (R09398, EC 2.7.8.28). Catalysed by LPPG:FO 2-phospho-L-lactate transferase: RJ40_06725.
5. Coenzyme F420-0 <=> Coenzyme F420-1. Coenzyme F420-0 + GTP + L-Glutamate <=> Coenzyme F420-1 + GDP + Orthophosphate (R09399, EC 6.3.2.31). Catalysed by coenzyme F420-0:L-glutamate ligase / coenzyme F420-1:gamma-L-glutamate ligase: RJ40_02875.
6. Coenzyme F420-1 <=> Coenzyme F420. Coenzyme F420-1 + GTP + L-Glutamate <=> Coenzyme F420 + GDP + Orthophosphate (R09400, EC 6.3.2.34). Catalysed by coenzyme F420-0:L-glutamate ligase / coenzyme F420-1:gamma-L-glutamate ligase: RJ40_02875.

Pentose phosphate pathway, archaea, fructose-6P => ribose-5P (module M00580, complete in this genome):
1. D-Fructose 6-phosphate <=> D-arabino-Hex-3-ulose 6-phosphate. D-arabino-Hex-3-ulose 6-phosphate <=> D-Fructose 6-phosphate (R05339, EC 5.3.1.27). Catalysed by 6-phospho-3-hexuloisomerase: hxlB (RJ40_01760), RJ40_09880; 3-hexulose-6-phosphate synthase / 6-phospho-3-hexuloisomerase: RJ40_11130.
2. D-arabino-Hex-3-ulose 6-phosphate <=> D-Ribulose 5-phosphate. D-Ribulose 5-phosphate + Formaldehyde <=> D-arabino-Hex-3-ulose 6-phosphate (R05338, EC 4.1.2.43). Catalysed by bifunctional enzyme Fae/Hps: RJ40_03655; 3-hexulose-6-phosphate synthase / 6-phospho-3-hexuloisomerase: RJ40_11130.
3. D-Ribulose 5-phosphate <=> D-Ribose 5-phosphate. D-Ribose 5-phosphate <=> D-Ribulose 5-phosphate (R01056, EC 5.3.1.6). Catalysed by ribose 5-phosphate isomerase A: rpiA (RJ40_03480).

Reductive citrate cycle (Arnon-Buchanan cycle) (module M00173, partly present):
1. Acetyl-CoA <=> Pyruvate. Reaction R01196 (porA, RJ40_07290, RJ40_10885, RJ40_07305, RJ40_10875, RJ40_10870, RJ40_04455, RJ40_11675, RJ40_04460, RJ40_11670, RJ40_07300), as in step 1 of module M00620.
2. Pyruvate <=> Phosphoenolpyruvate. ATP + Pyruvate + H2O <=> AMP + Phosphoenolpyruvate + Orthophosphate (R00199, EC 2.7.9.2). Catalysed by pyruvate, water dikinase: RJ40_09390.
3. Phosphoenolpyruvate <=> Oxaloacetate. Orthophosphate + Oxaloacetate <=> H2O + Phosphoenolpyruvate + CO2 (R00345, EC 4.1.1.31). Catalysed by phosphoenolpyruvate carboxylase: RJ40_09525.
Alternative to steps 2-3: Pyruvate <=> Oxaloacetate. Reaction R00344 (RJ40_00675, oadA), as in step 2 of module M00620.
4. Oxaloacetate <=> (S)-Malate. Reaction R00342 (RJ40_07735, RJ40_11410), as in step 3 of module M00620.
5. (S)-Malate <=> Fumarate. Reaction R01082 (RJ40_11690, RJ40_11685), as in step 4 of module M00620.
6. Fumarate <=> Succinate. Quinone + Succinate <=> Hydroquinone + Fumarate (R02164, EC 1.3.5.1). Catalysed by succinate dehydrogenase flavoprotein subunit: RJ40_02300.
7. Succinate <=> Succinyl-CoA. Reaction R00405 (sucD, RJ40_11660), as in step 6 of module M00620.
8. Succinyl-CoA <=> 2-Oxoglutarate. Reaction R01197 (RJ40_04455, RJ40_11675, RJ40_04460, RJ40_11670, RJ40_11680, RJ40_11665), as in step 7 of module M00620.
9. 2-Oxoglutarate <=> Isocitrate. Reaction R00267. No gene is listed for this step.
10. Isocitrate <=> cis-Aconitate. Reaction R01900. No gene is listed for this step.
11. cis-Aconitate <=> Citrate. Reaction R01325. No gene is listed for this step.
12. Citrate <=> (3S)-Citryl-CoA. Reaction R01322. No gene is listed for this step.
13. (3S)-Citryl-CoA <=> Oxaloacetate + Acetyl-CoA. Reaction R00354. No gene is listed for this step.

Reductive pentose phosphate cycle (Calvin cycle) (module M00165, partly present):
1. CO2 + D-Ribulose 1,5-bisphosphate <=> 3-Phospho-D-glycerate. D-Ribulose 1,5-bisphosphate + CO2 + H2O <=> 2 3-Phospho-D-glycerate (R00024, EC 4.1.1.39). Catalysed by ribulose-bisphosphate carboxylase large chain: RJ40_06580.
2. 3-Phospho-D-glycerate <=> 3-Phospho-D-glyceroyl phosphate. ATP + 3-Phospho-D-glycerate <=> ADP + 3-Phospho-D-glyceroyl phosphate (R01512, EC 2.7.2.3). Catalysed by phosphoglycerate kinase: RJ40_09110.
3. 3-Phospho-D-glyceroyl phosphate <=> D-Glyceraldehyde 3-phosphate. D-Glyceraldehyde 3-phosphate + Orthophosphate + NAD+ <=> 3-Phospho-D-glyceroyl phosphate + NADH + H+ (R01061, EC 1.2.1.59). Catalysed by glyceraldehyde-3-phosphate dehydrogenase (NAD(P)+) (phosphorylating): RJ40_07945. Alternatively: D-Glyceraldehyde 3-phosphate + Orthophosphate + NADP+ <=> 3-Phospho-D-glyceroyl phosphate + NADPH + H+ (R01063, EC 1.2.1.59). Catalysed by glyceraldehyde-3-phosphate dehydrogenase (NAD(P)+) (phosphorylating): RJ40_07945.
4. D-Glyceraldehyde 3-phosphate <=> Glycerone phosphate (R01015, EC 5.3.1.1). Catalysed by triosephosphate isomerase (TIM): tpiA (RJ40_12555).
5. D-Glyceraldehyde 3-phosphate + Glycerone phosphate <=> D-Fructose 1,6-bisphosphate. D-Fructose 1,6-bisphosphate <=> Glycerone phosphate + D-Glyceraldehyde 3-phosphate (R01068, EC 4.1.2.13). Catalysed by fructose-bisphosphate aldolase / 6-deoxy-5-ketofructose 1-phosphate synthase: RJ40_00525; fructose-bisphosphate aldolase / 2-amino-3,7-dideoxy-D-threo-hept-6-ulosonate synthase: RJ40_08670, RJ40_08675.
6. D-Fructose 1,6-bisphosphate <=> D-Fructose 6-phosphate. D-Fructose 1,6-bisphosphate + H2O <=> D-Fructose 6-phosphate + Orthophosphate (R00762, EC 3.1.3.11). Catalysed by fructose-1,6-bisphosphatase I: RJ40_00530.
7. D-Fructose 6-phosphate + D-Glyceraldehyde 3-phosphate <=> D-Erythrose 4-phosphate + D-Xylulose 5-phosphate. Reaction R01067. No gene is listed for this step.
8. D-Erythrose 4-phosphate + Glycerone phosphate <=> Sedoheptulose 1,7-bisphosphate. Reaction R01829. No gene is listed for this step.
9. From the product of step 7: D-Erythrose 4-phosphate + D-Fructose 6-phosphate <=> Sedoheptulose 7-phosphate + D-Glyceraldehyde 3-phosphate. Reaction R08575. No gene is listed for this step.
10. From the product of step 8: Sedoheptulose 1,7-bisphosphate <=> Sedoheptulose 7-phosphate. Reaction R01845. No gene is listed for this step.
11. Sedoheptulose 7-phosphate + D-Glyceraldehyde 3-phosphate <=> D-Ribose 5-phosphate + D-Xylulose 5-phosphate. Reaction R01641. No gene is listed for this step.
12. D-Ribose 5-phosphate <=> D-Ribulose 5-phosphate. Reaction R01056 (rpiA), as in step 3 of module M00580.
13. From the product of step 11: D-Xylulose 5-phosphate <=> D-Ribulose 5-phosphate. Reaction R01529. No gene is listed for this step.
14. D-Ribulose 5-phosphate <=> D-Ribulose 1,5-bisphosphate. ATP + D-Ribulose 5-phosphate <=> ADP + D-Ribulose 1,5-bisphosphate (R01523, EC 2.7.1.19). Catalysed by phosphoribulokinase: RJ40_03200.

Coenzyme F430 biosynthesis, sirohydrochlorin => coenzyme F430 (module M00836, partly present):
1. Sirohydrochlorin <=> Nickel-sirohydrochlorin. Sirohydrochlorin + Nickel(2+) <=> Nickel-sirohydrochlorin + 2 H+ (R11626, EC 4.99.1.11). Catalysed by sirohydrochlorin cobalto/nickelchelatase: cfbA (RJ40_03905).
